A KEGG organism pathway
Organism: Rouxiella sp. WC2420 (Prokaryotes > Bacteria > Enterobacteria > Rouxiella)
The steps and any description are KEGG's general ones. This genome's genes are matched to them by orthology.
Only part of this genome's gene assignments is listed here.

[Reaction sequence 1 (genes listed for only part of it)]
Step 1: Palmitoyl-CoA => trans-Hexadec-2-enoyl-CoA. Palmitoyl-CoA + FAD <=> trans-Hexadec-2-enoyl-CoA + FADH2 (R01279, EC 1.3.99.-). Catalysed by acyl-CoA dehydrogenase: fadE (AB3G37_05150).
Step 2: trans-Hexadec-2-enoyl-CoA <=> (S)-3-Hydroxyhexadecanoyl-CoA. (S)-3-Hydroxyhexadecanoyl-CoA <=> trans-Hexadec-2-enoyl-CoA + H2O (R04738, EC 4.2.1.17). Catalysed by 3-hydroxyacyl-CoA dehydrogenase / enoyl-CoA hydratase / 3-hydroxybutyryl-CoA epimerase: fadJ (AB3G37_06725); 3-hydroxyacyl-CoA dehydrogenase / enoyl-CoA hydratase / 3-hydroxybutyryl-CoA epimerase / enoyl-CoA isomerase: fadB (AB3G37_22940).
Step 3: (S)-3-Hydroxyhexadecanoyl-CoA <=> 3-Oxopalmitoyl-CoA. (S)-3-Hydroxyhexadecanoyl-CoA + NAD+ <=> 3-Oxopalmitoyl-CoA + NADH + H+ (R04737, EC 1.1.1.35). Catalysed by 3-hydroxyacyl-CoA dehydrogenase / enoyl-CoA hydratase / 3-hydroxybutyryl-CoA epimerase: fadJ; 3-hydroxyacyl-CoA dehydrogenase / enoyl-CoA hydratase / 3-hydroxybutyryl-CoA epimerase / enoyl-CoA isomerase: fadB.
Step 4: 3-Oxopalmitoyl-CoA <=> Tetradecanoyl-CoA + Acetyl-CoA. Tetradecanoyl-CoA + Acetyl-CoA <=> CoA + 3-Oxopalmitoyl-CoA (R03991, EC 2.3.1.16). Catalysed by acetyl-CoA acyltransferase: fadI (AB3G37_06720), fadA (AB3G37_22945).
Step 5: Tetradecanoyl-CoA => trans-Tetradec-2-enoyl-CoA. Tetradecanoyl-CoA + FAD <=> trans-Tetradec-2-enoyl-CoA + FADH2 (R03990, EC 1.3.99.-). Catalysed by acyl-CoA dehydrogenase: fadE.
Step 6: trans-Tetradec-2-enoyl-CoA <=> (S)-3-Hydroxytetradecanoyl-CoA. (S)-3-Hydroxytetradecanoyl-CoA <=> trans-Tetradec-2-enoyl-CoA + H2O (R04740, EC 4.2.1.17). Catalysed by 3-hydroxyacyl-CoA dehydrogenase / enoyl-CoA hydratase / 3-hydroxybutyryl-CoA epimerase: fadJ; 3-hydroxyacyl-CoA dehydrogenase / enoyl-CoA hydratase / 3-hydroxybutyryl-CoA epimerase / enoyl-CoA isomerase: fadB.
Step 7: (S)-3-Hydroxytetradecanoyl-CoA <=> 3-Oxotetradecanoyl-CoA. (S)-3-Hydroxytetradecanoyl-CoA + NAD+ <=> 3-Oxotetradecanoyl-CoA + NADH (R04739, EC 1.1.1.35). Catalysed by 3-hydroxyacyl-CoA dehydrogenase / enoyl-CoA hydratase / 3-hydroxybutyryl-CoA epimerase: fadJ; 3-hydroxyacyl-CoA dehydrogenase / enoyl-CoA hydratase / 3-hydroxybutyryl-CoA epimerase / enoyl-CoA isomerase: fadB.
Step 8: 3-Oxotetradecanoyl-CoA <=> Lauroyl-CoA + Acetyl-CoA. Lauroyl-CoA + Acetyl-CoA <=> CoA + 3-Oxotetradecanoyl-CoA (R03858, EC 2.3.1.16). Catalysed by acetyl-CoA acyltransferase: fadI, fadA.
Step 9: Lauroyl-CoA => 2-trans-Dodecenoyl-CoA. Lauroyl-CoA + FAD <=> 2-trans-Dodecenoyl-CoA + FADH2 (R03857, EC 1.3.99.-). Catalysed by acyl-CoA dehydrogenase: fadE.
Step 10: 2-trans-Dodecenoyl-CoA <=> (S)-3-Hydroxydodecanoyl-CoA. (S)-3-Hydroxydodecanoyl-CoA <=> 2-trans-Dodecenoyl-CoA + H2O (R04170, EC 4.2.1.17). Catalysed by 3-hydroxyacyl-CoA dehydrogenase / enoyl-CoA hydratase / 3-hydroxybutyryl-CoA epimerase: fadJ; 3-hydroxyacyl-CoA dehydrogenase / enoyl-CoA hydratase / 3-hydroxybutyryl-CoA epimerase / enoyl-CoA isomerase: fadB.
Step 11: (S)-3-Hydroxydodecanoyl-CoA <=> 3-Oxododecanoyl-CoA. (S)-3-Hydroxydodecanoyl-CoA + NAD+ <=> 3-Oxododecanoyl-CoA + NADH + H+ (R04741, EC 1.1.1.35). Catalysed by 3-hydroxyacyl-CoA dehydrogenase / enoyl-CoA hydratase / 3-hydroxybutyryl-CoA epimerase: fadJ; 3-hydroxyacyl-CoA dehydrogenase / enoyl-CoA hydratase / 3-hydroxybutyryl-CoA epimerase / enoyl-CoA isomerase: fadB.
Step 12: 3-Oxododecanoyl-CoA <=> Decanoyl-CoA + Acetyl-CoA. Decanoyl-CoA + Acetyl-CoA <=> CoA + 3-Oxododecanoyl-CoA (R04742, EC 2.3.1.16). Catalysed by acetyl-CoA acyltransferase: fadI, fadA.
Step 13: Decanoyl-CoA => trans-Dec-2-enoyl-CoA. Decanoyl-CoA + FAD <=> trans-Dec-2-enoyl-CoA + FADH2 (R04754, EC 1.3.99.-). Catalysed by acyl-CoA dehydrogenase: fadE.
Step 14: trans-Dec-2-enoyl-CoA <=> (S)-Hydroxydecanoyl-CoA. (S)-Hydroxydecanoyl-CoA <=> trans-Dec-2-enoyl-CoA + H2O (R04744, EC 4.2.1.17). Catalysed by 3-hydroxyacyl-CoA dehydrogenase / enoyl-CoA hydratase / 3-hydroxybutyryl-CoA epimerase: fadJ; 3-hydroxyacyl-CoA dehydrogenase / enoyl-CoA hydratase / 3-hydroxybutyryl-CoA epimerase / enoyl-CoA isomerase: fadB.
Step 15: (S)-Hydroxydecanoyl-CoA <=> 3-Oxodecanoyl-CoA. Reaction R04743.
Step 16: 3-Oxodecanoyl-CoA <=> Octanoyl-CoA + Acetyl-CoA. Octanoyl-CoA + Acetyl-CoA <=> CoA + 3-Oxodecanoyl-CoA (R03778, EC 2.3.1.16). Catalysed by acetyl-CoA acyltransferase: fadI, fadA.
Step 17: Octanoyl-CoA => trans-Oct-2-enoyl-CoA. Octanoyl-CoA + FAD <=> trans-Oct-2-enoyl-CoA + FADH2 (R03777, EC 1.3.99.-). Catalysed by acyl-CoA dehydrogenase: fadE.
Step 18: trans-Oct-2-enoyl-CoA <=> (S)-3-Hydroxyoctanoyl-CoA. (S)-3-Hydroxyoctanoyl-CoA <=> trans-Oct-2-enoyl-CoA + H2O (R04746, EC 4.2.1.17). Catalysed by 3-hydroxyacyl-CoA dehydrogenase / enoyl-CoA hydratase / 3-hydroxybutyryl-CoA epimerase: fadJ; 3-hydroxyacyl-CoA dehydrogenase / enoyl-CoA hydratase / 3-hydroxybutyryl-CoA epimerase / enoyl-CoA isomerase: fadB.
Step 19: (S)-3-Hydroxyoctanoyl-CoA <=> 3-Oxooctanoyl-CoA. (S)-3-Hydroxyoctanoyl-CoA + NAD+ <=> 3-Oxooctanoyl-CoA + NADH + H+ (R04745, EC 1.1.1.35). Catalysed by 3-hydroxyacyl-CoA dehydrogenase / enoyl-CoA hydratase / 3-hydroxybutyryl-CoA epimerase: fadJ; 3-hydroxyacyl-CoA dehydrogenase / enoyl-CoA hydratase / 3-hydroxybutyryl-CoA epimerase / enoyl-CoA isomerase: fadB.
Step 20: 3-Oxooctanoyl-CoA <=> Hexanoyl-CoA + Acetyl-CoA. Hexanoyl-CoA + Acetyl-CoA <=> CoA + 3-Oxooctanoyl-CoA (R04747, EC 2.3.1.16). Catalysed by acetyl-CoA acyltransferase: fadI, fadA.
Step 21: Hexanoyl-CoA => trans-Hex-2-enoyl-CoA. Hexanoyl-CoA + FAD <=> trans-Hex-2-enoyl-CoA + FADH2 (R04751, EC 1.3.99.-). Catalysed by acyl-CoA dehydrogenase: fadE.
Step 22: trans-Hex-2-enoyl-CoA <=> (S)-Hydroxyhexanoyl-CoA. (S)-Hydroxyhexanoyl-CoA <=> trans-Hex-2-enoyl-CoA + H2O (R04749, EC 4.2.1.17). Catalysed by 3-hydroxyacyl-CoA dehydrogenase / enoyl-CoA hydratase / 3-hydroxybutyryl-CoA epimerase: fadJ; 3-hydroxyacyl-CoA dehydrogenase / enoyl-CoA hydratase / 3-hydroxybutyryl-CoA epimerase / enoyl-CoA isomerase: fadB.
Step 23: (S)-Hydroxyhexanoyl-CoA <=> 3-Oxohexanoyl-CoA. (S)-Hydroxyhexanoyl-CoA + NAD+ <=> 3-Oxohexanoyl-CoA + NADH + H+ (R04748, EC 1.1.1.35). Catalysed by 3-hydroxyacyl-CoA dehydrogenase / enoyl-CoA hydratase / 3-hydroxybutyryl-CoA epimerase: fadJ; 3-hydroxyacyl-CoA dehydrogenase / enoyl-CoA hydratase / 3-hydroxybutyryl-CoA epimerase / enoyl-CoA isomerase: fadB.
Step 24: 3-Oxohexanoyl-CoA <=> Butanoyl-CoA + Acetyl-CoA. Acetyl-CoA + Butanoyl-CoA <=> CoA + 3-Oxohexanoyl-CoA (R01177, EC 2.3.1.16). Catalysed by acetyl-CoA acyltransferase: fadI, fadA.
Step 25: Butanoyl-CoA <=> Crotonoyl-CoA. Butanoyl-CoA + FAD <=> FADH2 + Crotonoyl-CoA (R01175, EC 1.3.99.-). Catalysed by acyl-CoA dehydrogenase: fadE.
Step 26: Crotonoyl-CoA <=> (S)-3-Hydroxybutanoyl-CoA. (S)-3-Hydroxybutanoyl-CoA <=> Crotonoyl-CoA + H2O (R03026, EC 4.2.1.17). Catalysed by 3-hydroxyacyl-CoA dehydrogenase / enoyl-CoA hydratase / 3-hydroxybutyryl-CoA epimerase: fadJ; 3-hydroxyacyl-CoA dehydrogenase / enoyl-CoA hydratase / 3-hydroxybutyryl-CoA epimerase / enoyl-CoA isomerase: fadB.
Step 27: (S)-3-Hydroxybutanoyl-CoA <=> Acetoacetyl-CoA. (S)-3-Hydroxybutanoyl-CoA + NAD+ <=> Acetoacetyl-CoA + NADH + H+ (R01975, EC 1.1.1.35). Catalysed by 3-hydroxyacyl-CoA dehydrogenase / enoyl-CoA hydratase / 3-hydroxybutyryl-CoA epimerase: fadJ; 3-hydroxyacyl-CoA dehydrogenase / enoyl-CoA hydratase / 3-hydroxybutyryl-CoA epimerase / enoyl-CoA isomerase: fadB.
Step 28: Acetoacetyl-CoA <=> Acetyl-CoA. 2 Acetyl-CoA <=> CoA + Acetoacetyl-CoA (R00238, EC 2.3.1.16). Catalysed by acetyl-CoA acyltransferase: fadI, fadA.

[Reaction sequence 2 (genes listed for only part of it)]
Step 1: Acetyl-[acyl-carrier protein] + Malonyl-[acyl-carrier protein] => Acetoacetyl-[acp]. Acetyl-[acyl-carrier protein] + Malonyl-[acyl-carrier protein] <=> Acetoacetyl-[acp] + CO2 + Acyl-carrier protein (R04355, EC 2.3.1.179, 2.3.1.41). Catalysed by 3-oxoacyl-[acyl-carrier-protein] synthase I: fabB (AB3G37_06770); 3-oxoacyl-[acyl-carrier-protein] synthase II: AB3G37_04910, fabF (AB3G37_16725).
Step 2: Acetoacetyl-[acp] => (3R)-3-Hydroxybutanoyl-[acyl-carrier protein]. Reaction R04533.
Step 3: (3R)-3-Hydroxybutanoyl-[acyl-carrier protein] => But-2-enoyl-[acyl-carrier protein]. (3R)-3-Hydroxybutanoyl-[acyl-carrier protein] <=> But-2-enoyl-[acyl-carrier protein] + H2O (R04428, EC 4.2.1.59). Catalysed by 3-hydroxyacyl-[acyl-carrier protein] dehydratase / trans-2-decenoyl-[acyl-carrier protein] isomerase: fabA (AB3G37_17300).
Step 4: But-2-enoyl-[acyl-carrier protein] => Butyryl-[acp]. Reaction R04429 or R04430.
Step 5: Butyryl-[acp] + Malonyl-[acyl-carrier protein] => 3-Oxohexanoyl-[acp]. Butyryl-[acp] + Malonyl-[acyl-carrier protein] <=> 3-Oxohexanoyl-[acp] + CO2 + Acyl-carrier protein (R04952, EC 2.3.1.179, 2.3.1.41). Catalysed by 3-oxoacyl-[acyl-carrier-protein] synthase I: fabB; 3-oxoacyl-[acyl-carrier-protein] synthase II: AB3G37_04910, fabF.
Step 6: 3-Oxohexanoyl-[acp] => (3R)-3-Hydroxyhexanoyl-[acyl-carrier protein]. Reaction R04953.
Step 7: (3R)-3-Hydroxyhexanoyl-[acyl-carrier protein] => trans-Hex-2-enoyl-[acp]. (3R)-3-Hydroxyhexanoyl-[acyl-carrier protein] <=> trans-Hex-2-enoyl-[acp] + H2O (R04954, EC 4.2.1.59). Catalysed by 3-hydroxyacyl-[acyl-carrier protein] dehydratase / trans-2-decenoyl-[acyl-carrier protein] isomerase: fabA.
Step 8: trans-Hex-2-enoyl-[acp] => Hexanoyl-[acp]. Reaction R04955 or R04956.
Step 9: Hexanoyl-[acp] + Malonyl-[acyl-carrier protein] => 3-Oxooctanoyl-[acp]. Hexanoyl-[acp] + Malonyl-[acyl-carrier protein] <=> 3-Oxooctanoyl-[acp] + CO2 + Acyl-carrier protein (R04957, EC 2.3.1.179, 2.3.1.41). Catalysed by 3-oxoacyl-[acyl-carrier-protein] synthase I: fabB; 3-oxoacyl-[acyl-carrier-protein] synthase II: AB3G37_04910, fabF.
Step 10: 3-Oxooctanoyl-[acp] => (3R)-3-Hydroxyoctanoyl-[acyl-carrier protein]. Reaction R04536.
Step 11: (3R)-3-Hydroxyoctanoyl-[acyl-carrier protein] => trans-Oct-2-enoyl-[acp]. (3R)-3-Hydroxyoctanoyl-[acyl-carrier protein] <=> trans-Oct-2-enoyl-[acp] + H2O (R04537, EC 4.2.1.59). Catalysed by 3-hydroxyacyl-[acyl-carrier protein] dehydratase / trans-2-decenoyl-[acyl-carrier protein] isomerase: fabA.
Step 12: trans-Oct-2-enoyl-[acp] => Octanoyl-[acp]. Reaction R04958 or R04959.
Step 13: Octanoyl-[acp] + Malonyl-[acyl-carrier protein] => 3-Oxodecanoyl-[acp]. Octanoyl-[acp] + Malonyl-[acyl-carrier protein] <=> 3-Oxodecanoyl-[acp] + CO2 + Acyl-carrier protein (R04960, EC 2.3.1.179, 2.3.1.41). Catalysed by 3-oxoacyl-[acyl-carrier-protein] synthase I: fabB; 3-oxoacyl-[acyl-carrier-protein] synthase II: AB3G37_04910, fabF.
Step 14: 3-Oxodecanoyl-[acp] => (3R)-3-Hydroxydecanoyl-[acyl-carrier protein]. Reaction R04534.
Step 15: (3R)-3-Hydroxydecanoyl-[acyl-carrier protein] => trans-Dec-2-enoyl-[acp]. (3R)-3-Hydroxydecanoyl-[acyl-carrier protein] <=> trans-Dec-2-enoyl-[acp] + H2O (R04535, EC 4.2.1.59). Catalysed by 3-hydroxyacyl-[acyl-carrier protein] dehydratase / trans-2-decenoyl-[acyl-carrier protein] isomerase: fabA.
Step 16: trans-Dec-2-enoyl-[acp] => Decanoyl-[acp]. Reaction R04961 or R04962.
Step 17: Decanoyl-[acp] + Malonyl-[acyl-carrier protein] => 3-Oxododecanoyl-[acp]. Decanoyl-[acp] + Malonyl-[acyl-carrier protein] <=> 3-Oxododecanoyl-[acp] + CO2 + Acyl-carrier protein (R04963, EC 2.3.1.179, 2.3.1.41). Catalysed by 3-oxoacyl-[acyl-carrier-protein] synthase I: fabB; 3-oxoacyl-[acyl-carrier-protein] synthase II: AB3G37_04910, fabF.
Step 18: 3-Oxododecanoyl-[acp] => (3R)-3-Hydroxydodecanoyl-[acyl-carrier protein]. Reaction R04964.
Step 19: (3R)-3-Hydroxydodecanoyl-[acyl-carrier protein] => trans-Dodec-2-enoyl-[acp]. (3R)-3-Hydroxydodecanoyl-[acyl-carrier protein] <=> trans-Dodec-2-enoyl-[acp] + H2O (R04965, EC 4.2.1.59). Catalysed by 3-hydroxyacyl-[acyl-carrier protein] dehydratase / trans-2-decenoyl-[acyl-carrier protein] isomerase: fabA.
Step 20: trans-Dodec-2-enoyl-[acp] => Dodecanoyl-[acyl-carrier protein]. Reaction R04724 or R04725.
Step 21: Dodecanoyl-[acyl-carrier protein] + Malonyl-[acyl-carrier protein] => 3-Oxotetradecanoyl-[acp]. Dodecanoyl-[acyl-carrier protein] + Malonyl-[acyl-carrier protein] <=> 3-Oxotetradecanoyl-[acp] + CO2 + Acyl-carrier protein (R04726, EC 2.3.1.179, 2.3.1.41). Catalysed by 3-oxoacyl-[acyl-carrier-protein] synthase I: fabB; 3-oxoacyl-[acyl-carrier-protein] synthase II: AB3G37_04910, fabF.
Step 22: 3-Oxotetradecanoyl-[acp] => (3R)-3-Hydroxytetradecanoyl-[acyl-carrier protein]. Reaction R04566.
Step 23: (3R)-3-Hydroxytetradecanoyl-[acyl-carrier protein] => trans-Tetradec-2-enoyl-[acp]. (3R)-3-Hydroxytetradecanoyl-[acyl-carrier protein] <=> trans-Tetradec-2-enoyl-[acp] + H2O (R04568, EC 4.2.1.59). Catalysed by 3-hydroxyacyl-[acyl-carrier protein] dehydratase / trans-2-decenoyl-[acyl-carrier protein] isomerase: fabA.
Step 24: trans-Tetradec-2-enoyl-[acp] => Tetradecanoyl-[acp]. Reaction R04966 or R04967.
Step 25: Tetradecanoyl-[acp] + Malonyl-[acyl-carrier protein] => 3-Oxohexadecanoyl-[acp]. Tetradecanoyl-[acp] + Malonyl-[acyl-carrier protein] <=> 3-Oxohexadecanoyl-[acp] + CO2 + Acyl-carrier protein (R04968, EC 2.3.1.179, 2.3.1.41). Catalysed by 3-oxoacyl-[acyl-carrier-protein] synthase I: fabB; 3-oxoacyl-[acyl-carrier-protein] synthase II: AB3G37_04910, fabF.
Step 26: 3-Oxohexadecanoyl-[acp] => (3R)-3-Hydroxypalmitoyl-[acyl-carrier protein]. Reaction R04543.
Step 27: (3R)-3-Hydroxypalmitoyl-[acyl-carrier protein] => trans-Hexadec-2-enoyl-[acp]. (3R)-3-Hydroxypalmitoyl-[acyl-carrier protein] <=> trans-Hexadec-2-enoyl-[acp] + H2O (R04544, EC 4.2.1.59). Catalysed by 3-hydroxyacyl-[acyl-carrier protein] dehydratase / trans-2-decenoyl-[acyl-carrier protein] isomerase: fabA.
Step 28: trans-Hexadec-2-enoyl-[acp] => Hexadecanoyl-[acp]. Reaction R04969 or R04970.

[Further reactions]
- Acetyl-CoA => Malonyl-CoA. ATP + Acetyl-CoA + HCO3- <=> ADP + Orthophosphate + Malonyl-CoA (R00742, EC 6.4.1.2). Catalysed by acetyl-CoA carboxylase, biotin carboxylase subunit: accC (AB3G37_22285); acetyl-CoA carboxylase carboxyl transferase subunit beta: accD (AB3G37_06835); acetyl-CoA carboxylase biotin carboxyl carrier protein: accB (AB3G37_22280).
- Acetyl-CoA + Malonyl-[acyl-carrier protein] => Acetoacetyl-[acp]. Acetyl-CoA + Malonyl-[acyl-carrier protein] <=> Acetoacetyl-[acp] + CoA + CO2 (R10707, EC 2.3.1.180). Catalysed by 3-oxoacyl-[acyl-carrier-protein] synthase III: AB3G37_16745.
- Hexadecanoyl-[acp] => 3-Oxostearoyl-[acp]. Hexadecanoyl-[acp] + Malonyl-[acyl-carrier protein] <=> 3-Oxostearoyl-[acp] + Acyl-carrier protein + CO2 (R07762, EC 2.3.1.179, 2.3.1.41). Catalysed by 3-oxoacyl-[acyl-carrier-protein] synthase I: fabB; 3-oxoacyl-[acyl-carrier-protein] synthase II: AB3G37_04910, fabF.

Name of this pathway: Fatty acid metabolism - Rouxiella sp. WC2420
KEGG pathway rou01212
Class: Pathway map

[Modules complete in this genome]
- Fatty acid biosynthesis, elongation (M00083)
- beta-Oxidation (M00087)
